Fructose and mannose metabolism in Salmonella enterica subsp enterica serovar Paratyphi C strain
Subsystem of AGORA2 Salmonella enterica subsp enterica serovar Paratyphi C strain, a genome-scale metabolic model of Salmonella enterica subsp enterica serovar Paratyphi C strain, version 2.01. It holds 28 reactions and 59 genes.

1. alpha-D-mannosyl-3-phosphoglycerate phosphohydrolase (AMPGPH)
   2-(alpha-D-Mannosyl)-3-phosphoglycerate + H2O <=> H+ + 2(alpha-D-Mannosyl)-D-glycerate + phosphate  (cytosol)
   Genes: WP_001539531.1

2. ATP:erythritol 4-phosphotransferase (ETLPT)
   ATP + Erythritol <=> ADP + D-Erythritol 4-phosphate  (cytosol)
   Genes: WP_000136809.1 or SPC_RS20875

3. Fructose-2, 6-Bisphosphate 2-Phosphatase (FBP26), EC 3.1.3.46
   beta-D-fructofuranose 2,6-bisphosphate(4-) + H2O => D-Fructose 6-phosphate + phosphate  (cytosol)
   Genes: SPC_RS02505 or SPC_RS20980

4. ADP:D-fructose-6-phosphate 1-phosphotransferase (ADP1P)
   ADP + D-Fructose 6-phosphate <=> AMP + D-Fructose 1,6-bisphosphate + H+  (cytosol)
   Genes: SPC_RS19700 or WP_000350272.1 or WP_000844738.1 or WP_000817628.1 or WP_015899461.1 or SPC_RS18240 or SPC_RS19230

5. mannitol-1-phosphate 5-dehydrogenase (M1PD), EC 1.1.1.17
   D-Mannitol 1-phosphate + NAD+ <=> D-Fructose 6-phosphate + H+ + NADH  (cytosol)
   Genes: (WP_041030840.1 or SPC_RS18705) or (SPC_RS18705 or WP_041030840.1)

6. Mannose-6-Phosphate Isomerase (MAN6PI), EC 5.3.1.8
   D-Mannose 6-phosphate <=> D-Fructose 6-phosphate  (cytosol)
   Genes: WP_001170625.1 or SPC_RS08135 or SPC_RS08075 or SPC_RS20800 or SPC_RS11270

7. sorbitol-6-phosphate dehydrogenase (SBTPD), EC 1.1.1.140
   NAD+ + D-Sorbitol 6-phosphate <=> D-Fructose 6-phosphate + H+ + NADH  (cytosol)
   Genes: SPC_RS14350 or SPC_RS14350

8. L-fucose isomerase (FCI), EC 5.3.1.25
   L-fucose <=> L-fuculose  (cytosol)
   Genes: WP_000724126.1 or SPC_RS15100

9. L-fuculokinase (FCLK), EC 2.7.1.51
   ATP + L-fuculose => ADP + L-Fuculose 1-phosphate + H+  (cytosol)
   Genes: WP_000806780.1 or SPC_RS15105

10. L-fuculose 1-phosphate aldolase (FCLPA), EC 4.1.2.17
   L-Fuculose 1-phosphate <=> Dihydroxyacetone phosphate + (S)-lactaldehyde  (cytosol)
   Genes: SPC_RS15090 or SPC_RS16505

11. D-Fructose 1-Phosphate D-Glyceraldehyde-3-Phosphate-Lyase (FBA2), EC 4.1.2.13
   D-Fructose 1-phosphate <=> Dihydroxyacetone phosphate + D-Glyceraldehyde  (cytosol)
   Genes: SPC_RS15580

12. Rhamnulose-1-phosphate aldolase (RMPA), EC 4.1.2.19
   L-Rhamnulose 1-phosphate <=> Dihydroxyacetone phosphate + (S)-lactaldehyde  (cytosol)
   Genes: SPC_RS20670 or WP_001179699.1

13. Triokinase (TRIOK), EC 2.7.1.28
   ATP + D-Glyceraldehyde => ADP + Glyceraldehyde 3-phosphate + H+  (cytosol)
   Genes: WP_000706375.1 or WP_000706484.1 or WP_000706331.1 or SPC_RS02655 or SPC_RS15020 or SPC_RS05765

14. Fucokinase (FK), EC 2.7.1.52
   ATP + L-fucose => ADP + L-Fucose 1-phosphate + H+  (cytosol)
   Genes: WP_000091249.1 or SPC_RS07500

15. Mannose-1-Phosphate Guanylyltransferase (GDP) (MAN1PT2), EC 2.7.7.22
   GDP + H+ + D-Mannose 1-phosphate => GDP-alpha-D-mannose(2-) + phosphate  (cytosol)
   Genes: (SPC_RS08075 or SPC_RS08135) or (SPC_RS08075 or SPC_RS08135)

16. GDP-D-Mannose Dehydratase (GMAND), EC 4.2.1.47
   GDP-alpha-D-mannose(2-) => GDP-4-dehydro-6-deoxy-alpha-D-mannose(2-) + H2O  (cytosol)
   Genes: WP_000048160.1 or SPC_RS08055

17. GDP-L-Fucose Synthase (GFUCS), EC 1.1.1.271
   GDP-4-dehydro-6-deoxy-alpha-D-mannose(2-) + H+ + NADPH => GDP-L-fucose(2-) + NADP+  (cytosol)
   Genes: SPC_RS08060

18. Alpha-galactosidase (EC 3.2.1.22) (MANA4)
   H2O + mannotriose (beta-1,4) <=> D-Galactose + Melibiose  (cytosol)
   Genes: SPC_RS21740

19. mannitol:NAD+ 1-oxidoreductase (MNLOR)
   D-Mannitol + NAD+ <=> H+ + D-Mannose + NADH  (cytosol)
   Genes: WP_000965538.1

20. Hexokinase (D-Mannose:ATP) (HEX4), EC 2.7.1.1, 2.7.1.7
   ATP + D-Mannose => ADP + H+ + D-Mannose 6-phosphate  (cytosol)

21. Phosphomannomutase (PMANM), EC 5.4.2.8
   D-Mannose 1-phosphate <=> D-Mannose 6-phosphate  (cytosol)
   Genes: SPC_RS08140 or SPC_RS08080

22. L-rhamnose isomerase (RMI), EC 5.3.1.14
   L-Rhamnose <=> L-Rhamnulose  (cytosol)
   Genes: (WP_000211472.1 or SPC_RS20675) or (WP_000211472.1 or SPC_RS20675)

23. rhamnulokinase (RMK), EC 2.7.1.5
   ATP + L-Rhamnulose => ADP + H+ + L-Rhamnulose 1-phosphate  (cytosol)
   Genes: WP_000143971.1 or SPC_RS20680

24. D-Sorbitol Dehydrogenase (D-Fructose Producing) (SBTD_D2), EC 1.1.1.14, 1.1.1.15
   NAD+ + D-glucitol => D-Fructose + H+ + NADH  (cytosol)

25. Hexokinase (D-Fructose:ATP) (HEX7), EC 2.7.1.1, 2.7.1.4
   ATP + D-Fructose => ADP + D-Fructose 6-phosphate + H+  (cytosol)
   Genes: SPC_RS20780 or WP_001219259.1

26. Ketohexokinase (KHK), EC 2.7.1.3
   ATP + D-Fructose => ADP + D-Fructose 1-phosphate + H+  (cytosol)
   Genes: SPC_RS19750

27. xylose isomerase (XYLI2), EC 5.3.1.5
   D-glucose <=> D-Fructose  (cytosol)
   Genes: (WP_000672849.1 or WP_001149561.1 or SPC_RS18575) or (SPC_RS21340 or WP_000790028.1)

28. salicylaldehyde:NAD+ oxidoreductase (SCALDOR)
   H2O + NAD+ + Salicylaldehyde <=> 2 H+ + NADH + Salicylic acid, o-Hydroxybenzoic acid  (cytosol)
   Genes: SPC_RS17930 or WP_000799940.1 or WP_001289136.1

Genes: SPC_RS19700, WP_000350272.1, WP_000844738.1, WP_000817628.1, WP_015899461.1, SPC_RS18240, SPC_RS19230, WP_001539531.1, WP_000136809.1, SPC_RS20875, SPC_RS15580, SPC_RS02505, SPC_RS20980, WP_000724126.1, SPC_RS15100, WP_000806780.1, SPC_RS15105, SPC_RS15090, SPC_RS16505, WP_000091249.1, SPC_RS07500, SPC_RS08060, WP_000048160.1, SPC_RS08055, SPC_RS20780, WP_001219259.1, SPC_RS19750, WP_041030840.1, SPC_RS18705, SPC_RS08075, SPC_RS08135, WP_001170625.1, SPC_RS20800, SPC_RS11270, SPC_RS21740, WP_000965538.1, SPC_RS08140, SPC_RS08080, WP_000211472.1, SPC_RS20675, WP_000143971.1, SPC_RS20680, SPC_RS20670, WP_001179699.1, SPC_RS14350, SPC_RS17930, WP_000799940.1, WP_001289136.1, WP_000706375.1, WP_000706484.1, WP_000706331.1, SPC_RS02655, SPC_RS15020, SPC_RS05765, WP_000672849.1, WP_001149561.1, SPC_RS18575, SPC_RS21340, WP_000790028.1